Mergem of  translated to metanetx (mergem v1.1.0) (natJimenez/eukaryo_methods): purine deoxyribonucleosides degradation I
Organism: an organism or community that the file does not name
4 reactions and 11 genes.

1. deoxyadenosine deaminase (MNXR97076)
   H+ + H2O + 2'-deoxyadenosine -> ammonium + 2'-deoxyinosine  (cytosol)
   Genes: gp_EGV__NINE____SEVEN____TWO____ONE____SIX______FOUR____SIX______ONE__ or gp_EGW__ONE____TWO____NINE____SEVEN____SIX______FOUR____SIX______ONE__ or gp_EGV__NINE____EIGHT____ONE____ONE____ZERO______FOUR____SIX______ONE__ or gp_EGV__NINE____EIGHT____ZERO____FOUR____FOUR______FOUR____SIX______ONE__ or gp_EGW__ZERO____TWO____FIVE____TWO____THREE______FOUR____SIX______ONE__ or gp_EGV__NINE____EIGHT____TWO____EIGHT____SIX______FOUR____SIX______ONE__ or gp_EGV__NINE____FIVE____ONE____ZERO____ZERO______FOUR____SIX______ONE__ or gp_EGW__ONE____ZERO____THREE____ONE____ONE______FOUR____SIX______ONE__

2. purine-nucleoside phosphorylase (MNXR103348)
   2'-deoxyinosine + phosphate <-> hypoxanthine + 2-deoxy-α-D-ribose 1-phosphate  (cytosol)
   Genes: gp_EGV__NINE____FIVE____TWO____ONE____FIVE______FOUR____SIX______ONE__ or gp_EGW__ZERO____ONE____TWO____ONE____SIX______FOUR____SIX______ONE__ or gp_EGW__ONE____THREE____ONE____FOUR____ONE______FOUR____SIX______ONE__

3. purine-nucleoside phosphorylase (MNXR103344)
   2'-deoxyadenosine + phosphate <-> adenine + 2-deoxy-α-D-ribose 1-phosphate  (cytosol)
   Genes: gp_EGV__NINE____FIVE____TWO____ONE____FIVE______FOUR____SIX______ONE__ or gp_EGW__ZERO____ONE____TWO____ONE____SIX______FOUR____SIX______ONE__ or gp_EGW__ONE____THREE____ONE____FOUR____ONE______FOUR____SIX______ONE__

4. purine-nucleoside phosphorylase (MNXR146176)
   2'-deoxyguanosine + phosphate <-> guanine + 2-deoxy-α-D-ribose 1-phosphate  (cytosol)
   Genes: gp_EGV__NINE____FIVE____TWO____ONE____FIVE______FOUR____SIX______ONE__ or gp_EGW__ZERO____ONE____TWO____ONE____SIX______FOUR____SIX______ONE__ or gp_EGW__ONE____THREE____ONE____FOUR____ONE______FOUR____SIX______ONE__